Bile acid metabolism in Listeria monocytogenes
Subsystem of Listeria_monocytogenes_SLCC_2378 (opencobra/cobratoolbox), a genome-scale metabolic model of Listeria monocytogenes. It holds 4 reactions and 1 gene.

1. Glycochenodeoxycholate hydrolysis by bile salt hydrolase (EC 3.5.1.24)
   glycochenodeoxycholate + H2O -> H+ + chenodeoxycholate + Glycine  (extracellular space)
   Genes: 879088.3.peg.2094

2. Glycocholate hydrolysis by bile salt hydrolase (EC 3.5.1.24)
   glycocholate + H2O -> H+ + Cholate + Glycine  (extracellular space)
   Genes: 879088.3.peg.2094

3. Taurochenodeoxycholate hydrolysis by bile salt hydrolase (EC 3.5.1.24, EC 3.5.1.74)
   H2O + taurochenodeoxycholate -> H+ + chenodeoxycholate + Taurine  (extracellular space)
   Genes: 879088.3.peg.2094

4. Taurocholate hydrolysis by bile salt hydrolase (EC 3.5.1.24)
   H2O + taurocholate -> H+ + Cholate + Taurine  (extracellular space)
   Genes: 879088.3.peg.2094